One subsystem of AGORA2 Streptococcus pneumoniae PNI0002, a genome-scale metabolic model of Streptococcus pneumoniae PNI0002, version 2.01: 11 reactions and 9 genes.

reaction | equation | compartment | EC | gene rule | PMID
3,4-Dihydroxy-2-butanone-4-phosphate synthase | D-ribulose 5-phosphate(2-) -> 3,4-dihydroxy-2-butanone 4-phosphate + Formate + H+ | cytosol | 4.1.99.12 | 1159087.3.904_6.peg | -
riboflavin synthase | 4-(1-D-Ribitylamino)-5-aminouracil + 3,4-dihydroxy-2-butanone 4-phosphate -> 6,7-Dimethyl-8-(1-D-ribityl)lumazine + 2 H2O + phosphate | cytosol | 2.5.1.9 | 1159087.3.903_8.peg | -
riboflavin synthase | 2 6,7-Dimethyl-8-(1-D-ribityl)lumazine -> 4-(1-D-Ribitylamino)-5-aminouracil + Riboflavin | cytosol | 2.5.1.9 | 1159087.3.905_10.peg | -
Riboflavin Kinase | ATP + Riboflavin -> ADP + FMN + H+ | cytosol | 2.7.1.26 | 1159087.3.1485_17_19.peg | -
FMN Adenylyltransferase | ATP + FMN + H+ -> FAD + Diphosphate | cytosol | 2.7.7.2 | 1159087.3.1485_17_19.peg | -
diaminohydroxyphosphoribosylaminopryrimidine deaminase (25drapp) | 2,5-Diamino-6-(ribosylamino)-4-(3H)-pyrimidinone 5-phosphate + H2O + H+ -> 5-Amino-6-(5-phosphoribosylamino)uracil + Ammonium | cytosol | 3.5.4.26 | 1159087.3.906_2_5.peg | -
5-amino-6-(5-phosphoribosylamino)uracil reductase | 5-Amino-6-(5-phosphoribosylamino)uracil + H+ + NADPH -> 5-Amino-6-(5-phosphoribitylamino)uracil + NADP+ | cytosol | 1.1.1.193 | 1159087.3.906_2_5.peg | -
Ferroxidase | 4 Fe2+ + 4 H+ + O2 -> 4 Fe3+ + 2 H2O | cytosol | 1.16.3.1 | PNI0002_RS05975 | -
GTP cyclohydrolase II | GTP + 3 H2O -> 2,5-Diamino-6-hydroxy-4-(5-phosphoribosylamino)-pyrimidine + Formate + 2 H+ + Diphosphate | cytosol | 3.5.4.25 | 1159087.3.904_6.peg | -
diaminohydroxyphosphoribosylaminopyrimidine deaminase | 2,5-Diamino-6-hydroxy-4-(5-phosphoribosylamino)-pyrimidine + H2O + H+ -> 5-Amino-6-(5-phosphoribosylamino)uracil + Ammonium | cytosol | 3.5.4.26 | PNI0002_RS09935 and PNI0002_RS09935 | -
GTP diphosphokinase | ATP + GTP -> AMP + Guanosine 3-diphosphate 5-triphosphate + H+ | cytosol | 2.7.6.5 | PNI0002_RS05645 or PNI0002_RS12630 | -

Genes: 1159087.3.906_2_5.peg, 1159087.3.904_6.peg, PNI0002_RS09935, PNI0002_RS05975, 1159087.3.1485_17_19.peg, PNI0002_RS05645, PNI0002_RS12630, 1159087.3.903_8.peg, 1159087.3.905_10.peg

Subsystem: Vitamin B2 metabolism